One subsystem of Full_Data_Base.xml (MarindeMasLab/THG_The-Human-GEM-protocol), a genome-scale metabolic model of an organism or community that the file does not name: 24 reactions and 18 genes.

reaction | equation | compartment | EC | gene rule | PMID
R03490_cytosol | UDP-N-acetyl-D-galactosamine + Lactosylceramide → UDP + GA2 + H+ | cytosol | 2.4.1.92 | B4GALNT1 | -
R05111_cytosol | UDP-alpha-D-galactose + GA2 → UDP + GA1 + H+ | cytosol | 2.4.1.62 | B3GALT4 | -
R05957_cytosol | CMP-N-acetylneuraminate + GA1 → CMP + GM1b ((Gal)2 (GalNAc)1 (Glc)1 (Neu5Ac)1 (Cer)1) | cytosol | 2.4.3.2 | ST6GALNAC6 or ST6GALNAC3 or ST3GAL2 or ST3GAL1 or ST3GAL3 or ST6GALNAC2 or ST6GALNAC5 | -
R05959_cytosol | CMP-N-acetylneuraminate + GM1b ((Gal)2 (GalNAc)1 (Glc)1 (Neu5Ac)1 (Cer)1) → CMP + GD1a ((Gal)2 (GalNAc)1 (Glc)1 (Neu5Ac)2 (Cer)1) | cytosol | 2.4.3.7 | ST6GALNAC4 or ST8SIA2 | -
R05958_cytosol | CMP-N-acetylneuraminate + GM1b ((Gal)2 (GalNAc)1 (Glc)1 (Neu5Ac)1 (Cer)1) → CMP + GD1c ((Gal)2 (GalNAc)1 (Glc)1 (Neu5Ac)2 (Cer)1) | cytosol | - | - | -
R04586_lysosome | N-Acetyl-D-galactosaminyl-(N-acetylneuraminyl)-D-galactosyl-D-glucosylceramide + H2O + H+ → GM3 + N-Acetyl-D-galactosamine | compartment l | 3.2.1.52 | HEXB or HEXA | -
R04586_extracellular | N-Acetyl-D-galactosaminyl-(N-acetylneuraminyl)-D-galactosyl-D-glucosylceramide + H2O + H+ → GM3 + N-Acetyl-D-galactosamine | extracellular space | 3.2.1.52 | HEXB or HEXA | -
R03488_cytosol | CMP-N-acetylneuraminate + Lactosylceramide + 4 H+ → CMP + GM3 + H2O | cytosol | 2.4.3.9 | ST3GAL5 | -
R04583_cytosol | CMP-N-acetylneuraminate + GM3 + 4 H+ → CMP + GD3 + H2O | cytosol | 2.4.3.8 | ST8SIA1 or ST8SIA3 | -
R05109_cytosol | UDP-N-acetyl-D-galactosamine + GD3 → UDP + GD2 + H+ | cytosol | 2.4.1.92 | B4GALNT1 | -
R05110_cytosol | UDP-alpha-D-galactose + GD2 → UDP + GD1b + H+ | cytosol | 2.4.1.62 | B3GALT4 | -
R05116_cytosol | CMP-N-acetylneuraminate + GD1b + 4 H+ → CMP + GT1b + H2O | cytosol | 2.4.3.2 | ST6GALNAC6 or ST6GALNAC3 or ST3GAL2 or ST3GAL1 or ST3GAL3 or ST6GALNAC2 or ST6GALNAC5 | -
R05114_cytosol | CMP-N-acetylneuraminate + GT1b + 4 H+ → CMP + GQ1 + H2O | cytosol | - | - | -
R05951_cytosol | CMP-N-acetylneuraminate + GT1b → CMP + GQ1balpha ((Gal)2 (GalNAc)1 (Glc)1 (Neu5Ac)4 (Cer)1) | cytosol | - | - | -
R05947_cytosol | CMP-N-acetylneuraminate + GD3 + 4 H+ → CMP + NeuAc-alpha2->8NeuAc-alpha2->8NeuAc2->3LacCer + H2O | cytosol | 2.4.3.8 | ST8SIA1 or ST8SIA3 | -
R05952_cytosol | UDP-N-acetyl-D-galactosamine + NeuAc-alpha2->8NeuAc-alpha2->8NeuAc2->3LacCer → UDP + GT2 ((Gal)1 (GalNAc)1 (Glc)1 (Neu5Ac)3 (Cer)1) | cytosol | 2.4.1.92 | B4GALNT1 | -
R05953_cytosol | UDP-alpha-D-galactose + GT2 ((Gal)1 (GalNAc)1 (Glc)1 (Neu5Ac)3 (Cer)1) → UDP + GT1c ((Gal)2 (GalNAc)1 (Glc)1 (Neu5Ac)3 (Cer)1) | cytosol | 2.4.1.62 | B3GALT4 | -
R04584_cytosol | UDP-N-acetyl-D-galactosamine + GM3 → UDP + N-Acetyl-D-galactosaminyl-(N-acetylneuraminyl)-D-galactosyl-D-glucosylceramide + 2 H+ | cytosol | 2.4.1.92 | B4GALNT1 | -
R04631_cytosol | UDP-alpha-D-galactose + N-Acetyl-D-galactosaminyl-(N-acetylneuraminyl)-D-galactosyl-D-glucosylceramide → UDP + D-Galactosyl-N-acetyl-D-galactosaminyl-(N-acetylneuraminyl)-D-galactosyl-D-glucosylceramide + H+ | cytosol | 2.4.1.62 | B3GALT4 | -
R04633_cytosol | D-Galactosyl-N-acetyl-D-galactosaminyl-(N-acetylneuraminyl)-D-galactosyl-D-glucosylceramide + H2O → N-Acetyl-D-galactosaminyl-(N-acetylneuraminyl)-D-galactosyl-D-glucosylceramide + D-Galactose | cytosol | 3.2.1.23 | GLB1 or GLB1L3 | -
R04586_cytosol | N-Acetyl-D-galactosaminyl-(N-acetylneuraminyl)-D-galactosyl-D-glucosylceramide + H2O + H+ → GM3 + N-Acetyl-D-galactosamine | cytosol | 3.2.1.52 | HEXB or HEXA | -
R04648_cytosol | CMP-N-acetylneuraminate + D-Galactosyl-N-acetyl-D-galactosaminyl-(N-acetylneuraminyl)-D-galactosyl-D-glucosylceramide + 5 H+ → CMP + N-Acetylneuraminyl-D-galactosyl-N-acetyl-D-galactosaminyl-(N-acetylneuraminyl)-D-galactosyl-D-glucosylceramide + H2O | cytosol | 2.4.3.2 | ST6GALNAC6 or ST6GALNAC3 or ST3GAL2 or ST3GAL1 or ST3GAL3 or ST6GALNAC2 or ST6GALNAC5 | -
R05945_cytosol | CMP-N-acetylneuraminate + N-Acetylneuraminyl-D-galactosyl-N-acetyl-D-galactosaminyl-(N-acetylneuraminyl)-D-galactosyl-D-glucosylceramide → CMP + GT1aalpha ((Gal)2 (GalNAc)1 (Glc)1 (Neu5Ac)3 (Cer)1) | cytosol | - | - | -
R04660_cytosol | CMP-N-acetylneuraminate + N-Acetylneuraminyl-D-galactosyl-N-acetyl-D-galactosaminyl-(N-acetylneuraminyl)-D-galactosyl-D-glucosylceramide + 4 H+ → CMP + GT1a + H2O | cytosol | - | - | -

Subsystem: Glycosphingolipid biosynthesis - ganglio series